One subsystem of Path2Models BMID000000142087, a genome-scale metabolic model of Bacillus thuringiensis serovar kurstaki str. HD73: 10 reactions and 15 genes.
The model assigns no subsystems; reactions are grouped by the KEGG pathway of their KEGG reaction, so a group may be only a fragment of its pathway. Arrows are two-way because the pipeline did not curate directions.

1. Hydrogen selenide:NADP+ oxidoreductase, EC 1.8.1.2, 1.8.1.9
   2 H(+) + 3 H2O + 3 NADP(+) + hydrogen selenide ⇌ 5 H(+) + selenous acid + 3 NADPH  (intracellular)
   Genes: HD73_0466 or HD73_1723 or HD73_5224 or HD73_5551
   KEGG R03596

2. L-selenocysteine selenide-lyase (L-alanine-forming), EC 4.4.1.16
   H(+) + L-alanine zwitterion + an oxidized electron acceptor + hydrogen selenide ⇌ AH2 + L-selenocysteine zwitterion  (intracellular)
   Genes: HD73_5350
   KEGG R03599

3. ATP:selenate adenylyltransferase, EC 2.7.7.4
   2 H(+) + selenic acid + ATP ⇌ 2 H(+) + diphosphate(3-) + adenosine 5'-phosphoselenate  (intracellular)
   Genes: HD73_1652
   KEGG R04929

4. Selenomethionine:tRNAMet ligase (AMP-forming), EC 6.1.1.10
   diphosphate(3-) + AMP + Sem-tRNA(Met) ⇌ L-selenomethionine + ATP + tRNA(Met)  (intracellular)
   Genes: HD73_0036 or HD73_5401
   KEGG R04773

5. Selenomethionine methanethiol-lyase (deaminating), EC 4.4.1.1, 4.4.1.11
   NH4(+) + 2-oxobutanoate + methylselenol ⇌ L-selenomethionine + H2O  (intracellular)
   Genes: HD73_4952
   KEGG R04770

6. 5-methyltetrahydropteroyltri-L-glutamate:L-selenohomocysteine Se-methyltransferase, EC 2.1.1.13, 2.1.1.14
   5 H(+) + L-selenomethionine + tetrahydropteroyltri-L-glutamate(4-) ⇌ 5 H(+) + selenohomocysteine + 5-methyltetrahydropteroyltri-L-glutamate(4-)  (intracellular)
   Genes: HD73_4287 or HD73_4558
   KEGG R09365

7. Selenocystathionine L-homocysteine-lyase (deaminating), EC 4.4.1.8
   2 H(+) + NH4(+) + pyruvate + selenohomocysteine ⇌ 2 H(+) + L-selenocystathionine + H2O  (intracellular)
   Genes: HD73_4561 or HD73_4680 or HD73_5202
   KEGG R04941

8. Se-methyl-L-selenocysteine methaneselenol-lyase (deaminating; pyruvate-forming), EC 4.4.1.16
   H2O + Se-methyl-L-selenocysteine zwitterion ⇌ NH4(+) + pyruvate + methylselenol  (intracellular)
   Genes: HD73_5350
   KEGG R09366

9. methaneselenol:NADP+ oxidoreductase, EC 1.8.1.9
   2 H2O + 2 NADP(+) + methylselenol ⇌ 2 H(+) + Methylselenic acid + 2 NADPH  (intracellular)
   Genes: HD73_0466 or HD73_1723 or HD73_5224 or HD73_5551
   KEGG R09372

10. selenophosphate:L-seryl-tRNASec selenium transferase, EC 2.9.1.1
   H(+) + phosphate + L-selenocysteinyl-tRNA(Sec) ⇌ selenophosphate + L-seryl-tRNA(Sec)  (intracellular)
   Genes: HD73_5159
   KEGG R08219

Genes: HD73_0466, HD73_1723, HD73_5224, HD73_5551, HD73_4952, HD73_0036, HD73_5401, HD73_5350, HD73_1652, HD73_5159, HD73_4561, HD73_4680, HD73_5202, HD73_4287, HD73_4558

Subsystem: Selenocompound metabolism